One subsystem of AGORA2 Escherichia coli KTE71, a genome-scale metabolic model of Escherichia coli KTE71, version 2.01: 87 reactions and 76 genes.

1. 2,3-Cyclic UMP 3-nucleotidohydrolase, EC 3.1.4.16
   2,3-cyclic UMP(1-) + H2O => 3-UMP(2-) + H+  (cytosol)
   Genes: A1UE_RS22200

2. 2,3-Cyclic CMP 3-nucleotidohydrolase, EC 3.1.4.16
   2,3-Cyclic CMP + H2O => 3-cmp + H+  (cytosol)
   Genes: A1UE_RS22200

3. 2,3-Cyclic AMP 3-nucleotidohydrolase, EC 3.1.4.16
   2,3-Cyclic AMP + H2O => 3-AMP(2-) + H+  (cytosol)
   Genes: A1UE_RS22200

4. 2,3-Cyclic GMP 3-nucleotidohydrolase, EC 3.1.4.16
   2,3-Cyclic GMP + H2O => 3-GMP + H+  (cytosol)
   Genes: A1UE_RS22200

5. Adenylate Kinase, EC 2.7.4.3
   AMP + ATP <=> 2 ADP  (cytosol)
   Genes: 1182678.3.856_17.peg

6. Adentylate Kinase (GTP), EC 2.7.4.10, 2.7.4.4
   AMP + GTP <=> ADP + GDP  (cytosol)
   Genes: 1182678.3.856_17.peg

7. Adenylate Cyclase, EC 4.6.1.1
   ATP => 3,5-cyclic AMP(1-) + Diphosphate  (cytosol)
   Genes: (A1UE_RS00820 or WP_000281668.1 or A1UE_RS04650) or (WP_000281668.1 or A1UE_RS00820 or A1UE_RS04650)

8. 3, 5-Cyclic-Nucleotide Phosphodiesterase, EC 3.1.4.17, 3.1.4.53
   3,5-cyclic AMP(1-) + H2O => AMP + H+  (cytosol)
   Genes: A1UE_RS04750

9. ADPribose Diphosphatase, EC 3.6.1.13
   ADPribose + H2O => AMP + 2 H+ + alpha-D-Ribose 5-phosphate  (cytosol)
   Genes: A1UE_RS04740 or WP_000917117.1

10. AMP nucleosidase, EC 3.2.2.4
   AMP + H2O => Adenine + alpha-D-Ribose 5-phosphate  (cytosol)
   Genes: A1UE_RS10535 or WP_001060231.1

11. adenine deaminase, EC 3.5.4.2
   Adenine + H2O + H+ => Hypoxanthine + Ammonium  (cytosol)
   Genes: WP_001065718.1 or A1UE_RS01495

12. hypoxanthine dehydrogenase, EC 1.17.1.4
   H2O + Hypoxanthine + NAD+ => H+ + NADH + Xanthine  (cytosol)
   Genes: A1UE_RS20045 or A1UE_RS05035 or A1UE_RS05040 or A1UE_RS05045

13. Purine-Nucleoside Phosphorylase (Xanthosine), EC 2.4.2.-, 2.4.2.1
   phosphate + xanthosine <=> alpha-D-Ribose 1-phosphate + Xanthine  (cytosol)
   Genes: A1UE_RS21585 or A1UE_RS08205 or (WP_000224879.1 or WP_000084573.1)

14. Purine-Nucleoside Phosphorylase (Adenosine), EC 2.4.2.1
   Adenosine + phosphate <=> Adenine + alpha-D-Ribose 1-phosphate  (cytosol)
   Genes: A1UE_RS21585 or A1UE_RS08205 or (WP_000084573.1 or WP_000224879.1)

15. Ap4A hydrolase, EC 3.6.1.41
   P(1),P(4)-bis(5-adenosyl) tetraphosphate(4-) + H2O => 2 ADP + 2 H+  (cytosol)
   Genes: A1UE_RS21265

16. 3, 5-Bisphosphate Nucleotidase, EC 3.1.3.7, 3.1.3.97
   H2O + adenosine 3,5-bismonophosphate(4-) => AMP + phosphate  (cytosol)
   Genes: A1UE_RS22195 or WP_001241872.1

17. 3,5-Cyclic-nucleotide 5-nucleotidohydrolase
   3,5-Cyclic nucleotide + H2O <=> Nucleoside 5-phosphate  (cytosol)
   Genes: A1UE_RS04750

18. ATPcytidine 5-Phosphotransferase, EC 2.7.1.213, 2.7.1.48
   ATP + Cytidine => ADP + CMP + H+  (cytosol)
   Genes: A1UE_RS10090 or WP_001295424.1 or (A1UE_RS05775 or WP_000808392.1)

19. cytidine kinase (GTP), EC 2.7.1.213, 2.7.1.48
   Cytidine + GTP => CMP + GDP + H+  (cytosol)
   Genes: A1UE_RS10090 or WP_001295424.1 or (A1UE_RS05775 or WP_000808392.1)

20. Cytidylate Kinase (CMP), EC 2.7.4.14, 2.7.4.25
   ATP + CMP <=> ADP + CDP  (cytosol)
   Genes: A1UE_RS17270 or WP_000125016.1

21. adenylate kinase (CTP)
   AMP + CTP <=> ADP + CDP  (cytosol)
   Genes: 1182678.3.856_17.peg

22. Nucleoside-Diphosphate Kinase (ATP:CDP), EC 2.7.4.6
   ATP + CDP <=> ADP + CTP  (cytosol)
   Genes: A1UE_RS07605 or WP_000963837.1

23. dCTP deaminase, EC 3.5.4.13
   CTP + H2O + H+ => Ammonium + UTP  (cytosol)
   Genes: WP_001234767.1 or A1UE_RS10095

24. CTP Synthase (NH3), EC 6.3.4.2
   ATP + Ammonium + UTP => ADP + CTP + 2 H+ + phosphate  (cytosol)
   Genes: A1UE_RS05890 or (WP_000207680.1 or A1UE_RS04050)

25. ribonucleoside-triphosphate reductase (CTP), EC 1.17.4.2
   CTP + Reduced thioredoxin => dCTP + H2O + Oxidized thioredoxin  (cytosol)
   Genes: A1UE_RS22100

26. adenylate kinase (dCTP)
   AMP + dCTP <=> ADP + dCDP  (cytosol)
   Genes: 1182678.3.856_17.peg

27. Cytidylate Kinase (dCMP), EC 2.7.4.13, 2.7.4.14, 2.7.4.25
   ATP + dCMP <=> ADP + dCDP  (cytosol)
   Genes: WP_000125016.1 or A1UE_RS17270

28. Nucleoside-Diphosphate Kinase (ATP:dCDP), EC 2.7.4.6
   ATP + dCDP <=> ADP + dCTP  (cytosol)
   Genes: A1UE_RS07605 or WP_000963837.1

29. dCTP deaminase, EC 3.5.4.13
   dCTP + H2O + H+ => dUTP + Ammonium  (cytosol)
   Genes: WP_001234767.1 or A1UE_RS10095

30. adenylate kinase (dUTP)
   AMP + dUTP <=> ADP + dUDP  (cytosol)
   Genes: 1182678.3.856_17.peg

31. Nucleoside-Diphosphate Kinase (ATP:dUDP), EC 2.7.4.6
   ATP + dUDP <=> ADP + dUTP  (cytosol)
   Genes: A1UE_RS07605 or WP_000963837.1

32. ATP:dUMP Phosphotransferase, EC 3.2.1.18
   ATP + dUMP <=> ADP + dUDP  (cytosol)
   Genes: A1UE_RS22865 or A1UE_RS01590 or WP_001295237.1

33. UTPcytidine 5-phosphotransferase, EC 2.7.1.48
   Cytidine + UTP => CMP + H+ + UDP  (cytosol)
   Genes: A1UE_RS10090 or WP_001295424.1 or (A1UE_RS05775 or WP_000808392.1)

34. Nucleoside-Diphosphate Kinase (ATP:UDP), EC 2.7.4.6
   ATP + UDP <=> ADP + UTP  (cytosol)
   Genes: 1182678.3.3345_16.peg

35. ribonucleoside-triphosphate reductase (UTP), EC 1.17.4.2
   Reduced thioredoxin + UTP => dUTP + H2O + Oxidized thioredoxin  (cytosol)
   Genes: A1UE_RS22100

36. Uridine triphosphate:AMP phosphotransferase, EC 2.7.4.10
   AMP + UTP <=> ADP + UDP  (cytosol)
   Genes: 1182678.3.856_17.peg

37. Ribonucleoside-Diphosphate Reductase (CDP), EC 1.17.4.1
   CDP + Reduced thioredoxin => dCDP + H2O + Oxidized thioredoxin  (cytosol)
   Genes: A1UE_RS08980 or (A1UE_RS06370 and A1UE_RS06375 and A1UE_RS06365) or A1UE_RS08985

38. Deoxyguanylate Kinase (dGMP:ATP), EC 2.7.4.12, 2.7.4.13, 2.7.4.8
   ATP + dGMP <=> ADP + dGDP  (cytosol)
   Genes: (A1UE_RS22865 or A1UE_RS01590 or WP_001295237.1) or (WP_001295237.1 or A1UE_RS22865 or A1UE_RS01590)

39. adenylate kinase (dGTP)
   AMP + dGTP <=> ADP + dGDP  (cytosol)
   Genes: 1182678.3.856_17.peg

40. Nucleoside-Diphosphate Kinase (ATP:dGDP), EC 2.7.4.6
   ATP + dGDP <=> ADP + dGTP  (cytosol)
   Genes: A1UE_RS07605 or WP_000963837.1

41. Nucleoside triphosphate tripolyhydrolase, EC 3.1.5.1
   dGTP + H2O => Deoxyguanosine + triphosphate(5-)  (cytosol)
   Genes: WP_000057067.1

42. adenylate kinase (Inorganic triphosphate), EC 2.7.4.3
   AMP + triphosphate(5-) <=> ADP + Diphosphate  (cytosol)
   Genes: A1UE_RS19245 or WP_001220233.1

43. Deoxyuridine Kinase (ATP:Deoxyuridine), EC 2.7.1.145, 2.7.1.21
   ATP + Deoxyuridine => ADP + dUMP + H+  (cytosol)
   Genes: (A1UE_RS14970 or WP_000068079.1) or WP_001173676.1

44. Thymidylate Synthase, EC 2.1.1.45
   dUMP + 5,10-Methylenetetrahydrofolate => 7,8-Dihydrofolate + dTMP  (cytosol)
   Genes: 1182678.3.3791_20.peg

45. DTMP Kinase, EC 2.7.4.12, 2.7.4.13, 2.7.4.9
   ATP + dTMP => ADP + dTDP  (cytosol)
   Genes: A1UE_RS15685 or WP_001257000.1

46. adenylate kinase (dTTP)
   AMP + dTTP <=> ADP + dTDP  (cytosol)
   Genes: 1182678.3.856_17.peg

47. Nucleoside-Diphosphate Kinase (ATP:dTDP), EC 2.7.4.6
   ATP + dTDP <=> ADP + dTTP  (cytosol)
   Genes: A1UE_RS07605 or WP_000963837.1

48. Deoxyuridine Phosphorylase, EC 2.4.2.1, 2.4.2.2, 2.4.2.3, 2.4.2.4
   Deoxyuridine + phosphate <=> 2-Deoxy-D-ribose 1-phosphate + uracil  (cytosol)
   Genes: A1UE_RS21585 or (WP_000224879.1 or WP_000084573.1)

49. guanosine-5-triphosphate,3-diphosphate diphosphatase, EC 3.6.1.40
   Guanosine 3-diphosphate 5-triphosphate + H2O => H+ + phosphate + Guanosine 3,5-bis(diphosphate)  (cytosol)
   Genes: WP_001295254.1 or A1UE_RS00960

50. guanosine-3,5-bis(diphosphate) 3-diphosphatase, EC 3.1.7.2
   H2O + Guanosine 3,5-bis(diphosphate) => GDP + Diphosphate  (cytosol)
   Genes: A1UE_RS05870 or A1UE_RS01580

51. Inosine hydrolase, EC 3.2.2.8
   H2O + Inosine => Hypoxanthine + D-ribose  (cytosol)
   Genes: (A1UE_RS21360 or A1UE_RS09340) or WP_001114529.1

52. Nucleoside-Diphosphate Kinase (ATP:GDP), EC 2.7.4.6
   ATP + GDP <=> ADP + GTP  (cytosol)
   Genes: A1UE_RS07605 or WP_000963837.1

53. Nucleoside-Diphosphate Kinase (ATP:DIDP), EC 2.7.4.6
   ATP + dIDP <=> ADP + dITP(4-)  (cytosol)
   Genes: WP_000963837.1

54. ATP:nucleoside-phosphate phosphotransferase
   ATP + Nucleoside phosphate <=> ADP + Nucleoside diphosphate  (cytosol)
   Genes: A1UE_RS22865 or A1UE_RS01590 or WP_001295237.1

55. 5-Nucleotidase (dAMP), EC 3.1.3.5, 3.1.3.89
   dAMP(2-) + H2O => 2-deoxyadenosine + phosphate  (cytosol)
   Genes: A1UE_RS19215

56. Deoxyadenosine Deaminase, EC 3.5.4.4
   2-deoxyadenosine + H2O + H+ => Deoxyinosine + Ammonium  (cytosol)
   Genes: WP_016241311.1 or A1UE_RS12370

57. 5-Nucleotidase (AMP), EC 3.1.3.5
   AMP + H2O => Adenosine + phosphate  (cytosol)
   Genes: A1UE_RS19215

58. Adenosine Kinase, EC 2.7.1.20, 2.7.1.74
   Adenosine + ATP => ADP + AMP + H+  (cytosol)
   Genes: A1UE_RS21010 or WP_001269520.1

59. 5-Nucleotidase (dGMP), EC 3.1.3.5, 3.1.3.89
   dGMP + H2O => Deoxyguanosine + phosphate  (cytosol)
   Genes: A1UE_RS19215

60. 3, 5-Cyclic-Nucleotide Phosphodiesterase, EC 3.1.4.17, 3.1.4.35
   3,5-cyclic GMP(1-) + H2O => GMP + H+  (cytosol)
   Genes: A1UE_RS04750

61. Guanylate Kinase (GMP:ATP), EC 2.7.4.8
   ATP + GMP <=> ADP + GDP  (cytosol)
   Genes: (A1UE_RS22865 or A1UE_RS01590 or WP_001295237.1) or (WP_001295237.1 or A1UE_RS01590 or A1UE_RS22865)

62. guanylate kinase (GMPdATP), EC 2.7.4.8
   dATP + GMP <=> dADP + GDP  (cytosol)
   Genes: WP_001295237.1 or A1UE_RS22865 or A1UE_RS01590

63. adenylate kinase (dATP)
   AMP + dATP <=> ADP + dADP  (cytosol)
   Genes: 1182678.3.856_17.peg

64. Nucleoside-Diphosphate Kinase (ATP:dADP), EC 2.7.4.6
   ATP + dADP <=> ADP + dATP  (cytosol)
   Genes: A1UE_RS07605 or WP_000963837.1

65. ATP:AMP Phosphotransferase Ec:2.7.4.11
   ATP + dAMP(2-) <=> ADP + dADP  (cytosol)
   Genes: WP_001220233.1 or A1UE_RS19245

66. GMP Reductase, EC 1.7.1.7
   GMP + 2 H+ + NADPH => IMP + NADP+ + Ammonium  (cytosol)
   Genes: 1182678.3.475.peg

67. Adenylosuccinate Synthase, EC 6.3.4.4
   L-aspartate + GTP + IMP => N6-(1,2-Dicarboxyethyl)-AMP + GDP + 2 H+ + phosphate  (cytosol)
   Genes: 1182678.3.187.peg

68. IMP Dehydrogenase, EC 1.1.1.205
   H2O + IMP + NAD+ => H+ + NADH + Xanthosine 5-phosphate  (cytosol)
   Genes: 1182678.3.3333_19.peg

69. GMP Synthase, EC 6.3.5.2
   ATP + L-glutamine + H2O + Xanthosine 5-phosphate => AMP + L-glutamate + GMP + 2 H+ + Diphosphate  (cytosol)
   Genes: 1182678.3.3334_17.peg

70. 5-Nucleotidase (GMP), EC 3.1.3.5
   GMP + H2O => Guanosine + phosphate  (cytosol)
   Genes: A1UE_RS19215

71. Guanosine ribohydrolase, EC 3.2.2.1
   Guanosine + H2O => Guanine + D-ribose  (cytosol)
   Genes: A1UE_RS09340 or A1UE_RS21360

72. guanosine kinase, EC 2.7.1.73
   ATP + Guanosine => ADP + GMP + H+  (cytosol)
   Genes: A1UE_RS19230

73. Guanosine Aminohydrolase, EC 3.5.4.15
   Guanosine + H2O + H+ <=> Ammonium + xanthosine  (cytosol)
   Genes: A1UE_RS10315

74. Xanthosine hydrolase, EC 3.2.2.8
   H2O + xanthosine => D-ribose + Xanthine  (cytosol)
   Genes: A1UE_RS21360 or A1UE_RS09340

75. 5-Nucleotidase (XMP), EC 3.1.3.5
   H2O + Xanthosine 5-phosphate => phosphate + xanthosine  (cytosol)
   Genes: A1UE_RS19215

76. Ribonucleoside-Diphosphate Reductase (ADP), EC 1.17.4.1
   ADP + Reduced thioredoxin => dADP + H2O + Oxidized thioredoxin  (cytosol)
   Genes: A1UE_RS08980 or (A1UE_RS06365 and A1UE_RS06375 and A1UE_RS06370) or A1UE_RS08985

77. Ribonucleoside-Diphosphate Reductase (GDP), EC 1.17.4.1
   GDP + Reduced thioredoxin => dGDP + H2O + Oxidized thioredoxin  (cytosol)
   Genes: A1UE_RS08980 or (A1UE_RS06365 and A1UE_RS06375 and A1UE_RS06370) or A1UE_RS08985

78. Ribonucleoside-Diphosphate Reductase (UDP), EC 1.17.4.1
   Reduced thioredoxin + UDP => dUDP + H2O + Oxidized thioredoxin  (cytosol)
   Genes: A1UE_RS08980 or (A1UE_RS06365 and A1UE_RS06375 and A1UE_RS06370) or A1UE_RS08985

79. ribonucleoside-triphosphate reductase (ATP), EC 1.17.4.2
   ATP + Reduced thioredoxin => dATP + H2O + Oxidized thioredoxin  (cytosol)
   Genes: A1UE_RS22100

80. ribonucleoside-triphosphate reductase (GTP), EC 1.17.4.2
   GTP + Reduced thioredoxin => dGTP + H2O + Oxidized thioredoxin  (cytosol)
   Genes: A1UE_RS22100

81. Sulfate Adenylyltransferase, EC 2.7.7.4
   ATP + H+ + sulfate => 5-adenylyl sulfate(2-) + Diphosphate  (cytosol)
   Genes: 1182678.3.3717_9.peg or 1182678.3.3718_10.peg

82. Adenylyl-Sulfate Kinase, EC 2.7.1.25
   5-adenylyl sulfate(2-) + ATP => ADP + H+ + Phosphoadenosine phosphosulfate  (cytosol)
   Genes: 1182678.3.3716.peg

83. 3, 5-Bisphosphate Nucleotidase (Paps), EC 3.1.3.7
   H2O + Phosphoadenosine phosphosulfate => 5-adenylyl sulfate(2-) + phosphate  (cytosol)
   Genes: WP_001241872.1

84. Thymidine Kinase (ATP:Thymidine), EC 2.7.1.145, 2.7.1.21
   ATP + Thymidine => ADP + dTMP + H+  (cytosol)
   Genes: (A1UE_RS14970 or WP_000068079.1) or WP_001173676.1

85. UMP Kinase, EC 2.7.4.14, 2.7.4.22, 2.7.4.4
   ATP + UMP <=> ADP + UDP  (cytosol)
   Genes: (WP_001220233.1 or A1UE_RS19245) or (WP_001295237.1 or A1UE_RS22865 or A1UE_RS01590)

86. ITPcytidine 5-phosphotransferase, EC 2.7.4.14
   Cytidine + ITP(3-) => CMP + H+ + IDP(3-)  (cytosol)
   Genes: (WP_000125016.1 or A1UE_RS17270) or (WP_000808392.1 or A1UE_RS05775)

87. Nucleoside-Diphosphate Kinase (ATP:IDP), EC 2.7.4.6
   ATP + IDP(3-) <=> ADP + ITP(3-)  (cytosol)
   Genes: A1UE_RS07605 or WP_000963837.1

Genes: A1UE_RS22200, WP_001065718.1, A1UE_RS01495, 1182678.3.856_17.peg, A1UE_RS19245, WP_001220233.1, A1UE_RS00820, WP_000281668.1, A1UE_RS04650, A1UE_RS21010, WP_001269520.1, A1UE_RS04740, WP_000917117.1, 1182678.3.3716.peg, 1182678.3.187.peg, A1UE_RS10535, WP_001060231.1, A1UE_RS21265, A1UE_RS22195, WP_001241872.1, A1UE_RS04750, A1UE_RS05890, WP_000207680.1, A1UE_RS04050, A1UE_RS10090, WP_001295424.1, A1UE_RS05775, WP_000808392.1, WP_000125016.1, A1UE_RS17270, WP_016241311.1, A1UE_RS12370, WP_001234767.1, A1UE_RS10095, A1UE_RS22865, A1UE_RS01590, WP_001295237.1, A1UE_RS15685, WP_001257000.1, A1UE_RS14970, WP_000068079.1, WP_001173676.1, A1UE_RS21585, WP_000224879.1, WP_000084573.1, 1182678.3.475.peg, 1182678.3.3334_17.peg, A1UE_RS09340, A1UE_RS21360, A1UE_RS19230, WP_001295254.1, A1UE_RS00960, A1UE_RS20045, A1UE_RS05035, A1UE_RS05040, A1UE_RS05045, 1182678.3.3333_19.peg, WP_001114529.1, A1UE_RS07605, WP_000963837.1, 1182678.3.3345_16.peg, A1UE_RS19215, WP_000057067.1, A1UE_RS05870, A1UE_RS01580, A1UE_RS08205, A1UE_RS08980, A1UE_RS06365, A1UE_RS06375, A1UE_RS06370, A1UE_RS08985, A1UE_RS22100, 1182678.3.3717_9.peg, 1182678.3.3718_10.peg, 1182678.3.3791_20.peg, A1UE_RS10315

Subsystem: Nucleotide interconversion